Transport in Bacillus subtilis subsp. subtilis str. 168
Subsystem of flh2_transposed_filled_constrained (YahyaFarooqi/AntiGEM), a genome-scale metabolic model of Bacillus subtilis subsp. subtilis str. 168. It holds 12 reactions and 19 genes.
The model file names no subsystems; reactions are grouped by the subsystem or pathway that their identifiers have in BiGG, VMH, KEGG or MetaCyc, so a group may be only a fragment of its pathway.

- 3 AMP [extracellular space] + H+ [extracellular space] <=> 3 AMP [cytosol] + H+ [cytosol]. 3  AMP transport inout via proton symport, no gene assigned.
- H+ [extracellular space] + L-Phenylalanine [extracellular space] <=> H+ [cytosol] + L-Phenylalanine [cytosol]. L phenylalanine reversible transport via proton symport, no gene assigned.
- Calcium [cytosol] + H+ [extracellular space] <=> Calcium [extracellular space] + H+ [cytosol]. Calcium transport inout via proton antiporter, encoded by chaA [BSU07920].
- Iron (Fe3+) [extracellular space] => Iron (Fe3+) [cytosol]. Ferric iron uptake, plasma membrane, encoded by efeU [BSU38280] and efeM [BSU38270] and efeB [BSU38260].
- L-Glutamate [extracellular space] + Sodium [extracellular space] => L-Glutamate [cytosol] + Sodium [cytosol]. Na+/glutamate symport, encoded by tcyP [BSU09130] or gltT [BSU10220].
- L-Glutamate [extracellular space] + H+ [extracellular space] => L-Glutamate [cytosol] + H+ [cytosol]. L glutamate transport via proton symport  reversible, encoded by gltT [BSU10220] or gltP [BSU02340].
- Potassium [extracellular space] <=> Potassium [cytosol]. Potassium transport via uniport (facilitated diffusion), encoded by kbfO [BSU31322].
- H+ [extracellular space] + Sulfate [extracellular space] => H+ [cytosol] + Sulfate [cytosol]. Sulfate transport in via proton symport, encoded by ybaR [BSU01580] or cysP [BSU15580] or yvdB [BSU34660].
- H+ [extracellular space] + L-Tryptophan [extracellular space] => H+ [cytosol] + L-Tryptophan [cytosol]. L tryptophan reversible transport via proton symport, encoded by trpP [BSU10010].
- D-Glucose [extracellular space] + Phosphoenolpyruvate [cytosol] => D-Glucose 6-phosphate [cytosol] + Pyruvate [cytosol]. D-glucose transport via PEP:Pyr PTS, encoded by ptsG [BSU13890] and ptsH [BSU13900] and ptsI [BSU13910].
- Citrate [extracellular space] + H+ [extracellular space] + Magnesium [extracellular space] => Citrate [cytosol] + H+ [cytosol] + Magnesium [cytosol]. Citrate transport in via Mg complex, encoded by citM [BSU07610].
- Magnesium [cytosol] <=> Magnesium [extracellular space]. Magnesium transport in/out via permease (no H+), encoded by mgtE [BSU13300] or yfjQ [BSU08000] or yqxL [BSU24740].